One subsystem of GCA_040096145.1 (dienerlab/2026_strain_course), a genome-scale metabolic model of an organism or community that the file does not name: 5 reactions and 4 genes.

1. alpha-D-Glucose 1-phosphate 1,6-phosphomutase, EC 5.4.2.2
   Glucose-1-phosphate <-> D-glucose-6-phosphate  (cytosol)
   Genes: JBBMFH010000001_1_147 or JBBMFH010000001_1_163 or JBBMFH010000005_1_99

2. D-Ribose 1,5-phosphomutase, EC 5.4.2.2
   Ribose 1-phosphate <-> ribose-5-phosphate  (cytosol)
   Genes: JBBMFH010000001_1_147 or JBBMFH010000001_1_163 or JBBMFH010000005_1_99 or JBBMFH010000029_1_57

3. alpha-D-Hexose 1-phosphate 1,6-phosphomutase, EC 5.4.2.2
   alpha-D-Hexose 1-phosphate <-> alpha-D-Hexose 6-phosphate  (cytosol)
   Genes: JBBMFH010000001_1_147 or JBBMFH010000001_1_163 or JBBMFH010000005_1_99

4. alpha-D-glucose 1,6-phosphomutase, EC 5.4.2.2
   Glucose-1-phosphate <-> beta-D-Glucose 6-phosphate  (cytosol)
   Genes: JBBMFH010000001_1_147 or JBBMFH010000001_1_163 or JBBMFH010000005_1_99

5. D-Ribose 1,5-phosphomutase, EC 5.4.2.2
   Ribose 1-phosphate <-> alpha-D-Ribose 5-phosphate  (cytosol)
   Genes: JBBMFH010000001_1_147 or JBBMFH010000001_1_163 or JBBMFH010000005_1_99 or JBBMFH010000029_1_57

Subsystem: CDP-6-deoxy-D-gulose biosynthesis